One subsystem of blankName (saracardoso/Metabolic_Models), a genome-scale metabolic model of Homo sapiens: 4 reactions and 3 genes.

1. MAR01533, EC 1.3.1.72
   5alpha-cholesta-7,24-dien-3beta-ol + H+ + NADPH -> lathosterol + NADP+  (cytosol)
   Genes: DHCR24
   Evidence: PMID 7946524

2. MAR01557, EC 1.14.21.6
   H+ + lathosterol + NADH + O2 -> 2 H2O + NAD+ + provitamin D3  (cytosol)
   Genes: SC5D
   Evidence: PMID 11731337, 7946524

3. MAR01565, EC 1.3.1.21
   H+ + NADPH + provitamin D3 -> cholesterol + NADP+  (cytosol)
   Genes: DHCR7
   Evidence: PMID 15670717, 7946524, 9465114

4. MAR01558, EC 1.14.21.6
   H+ + lathosterol + NADPH + O2 -> 2 H2O + NADP+ + provitamin D3  (cytosol)
   Genes: SC5D
   Evidence: PMID 11731337, 7946524

Genes: DHCR24, SC5D, DHCR7

Subsystem: Cholesterol biosynthesis 2